Lahtvee2016 - Automatically generated model for S. cerevisiae - etoh40_2 (BioModels MODEL1511100004): Transport, mitochondrial
Organism: Saccharomyces cerevisiae
45 reactions.

reaction | equation | compartment | EC | gene rule | PMID
r1178: ADP,ATP carrier protein 1 | ADP [cytosol] + ATP [mitochondria] + phosphate [cytosol] + H(+) [cytosol] + H2O [mitochondria] → ADP [mitochondria] + ATP [cytosol] + phosphate [mitochondria] + H(+) [mitochondria] + H2O [cytosol] | several | - | - | -
t0005: Mitochondrial aspartate-glutamate transporter AGC1 | L-glutamate [cytosol] + H(+) [cytosol] ⇌ L-glutamate [mitochondria] + H(+) [mitochondria] | several | - | - | -
t0006: Mitochondrial aspartate-glutamate transporter AGC1 | L-aspartate [cytosol] + H(+) [cytosol] ⇌ L-aspartate [mitochondria] + H(+) [mitochondria] | several | - | - | -
CRC1_OLD: Mitochondrial carnitine carrier | carnitinium [mitochondria] + O-acetylcarnitine [cytosol] → carnitinium [cytosol] + O-acetylcarnitine [mitochondria] | several | - | - | -
r1231: Mitochondrial dicarboxylate transporter | malate [cytosol] + phosphate [mitochondria] ⇌ malate [mitochondria] + phosphate [cytosol] | several | - | - | -
r1183: Tricarboxylate transport protein | malate [cytosol] + citrate [mitochondria] ⇌ malate [mitochondria] + citrate [cytosol] | several | - | - | -
r1217: Mitochondrial dicarboxylate transporter | succinate [mitochondria] + malate [cytosol] ⇌ succinate [cytosol] + malate [mitochondria] | several | - | - | -
r1232: Mitochondrial dicarboxylate transporter | succinate [cytosol] + phosphate [mitochondria] ⇌ succinate [mitochondria] + phosphate [cytosol] | several | - | - | -
r1239: Succinate/fumarate mitochondrial transporter | fumarate [mitochondria] + succinate [cytosol] → fumarate [cytosol] + succinate [mitochondria] | several | - | - | -
r0112: Fumarate reductase | FADH2 [mitochondria] + fumarate [cytosol] → FAD [mitochondria] + succinate [cytosol] | several | 1.3.1.6 | - | -
r1182: Tricarboxylate transport protein | isocitrate [mitochondria] + citrate [cytosol] ⇌ isocitrate [cytosol] + citrate [mitochondria] | several | - | - | -
t0007: Mitochondrial phosphate carrier protein | phosphate [cytosol] + H(+) [cytosol] ⇌ phosphate [mitochondria] + H(+) [mitochondria] | several | - | - | -
t0008: Mitochondrial oxaloacetate transport protein | oxaloacetate [cytosol] + H(+) [cytosol] → oxaloacetate [mitochondria] + H(+) [mitochondria] | several | - | - | -
ORT1_OLD: Mitochondrial ornithine carrier protein | L-ornithine [cytosol] + H(+) [mitochondria] ⇌ L-ornithine [mitochondria] + H(+) [cytosol] | several | - | - | -
r1251: Transport of O2, mitochondrial | O2 [cytosol] ⇌ O2 [mitochondria] | several | - | - | -
r1246: Transport of CO2, mitochondrial | CO2 [cytosol] ⇌ CO2 [mitochondria] | several | - | - | -
r1247: Transport of ethanol, mitochondrial | ethanol [cytosol] ⇌ ethanol [mitochondria] | several | - | - | -
r1250: Transport of NH3, mitochondrial | NH3 [cytosol] ⇌ NH3 [mitochondria] | several | - | - | -
r1240: Transport of tetrahydrofolate, mitochondrial | tetrahydrofolate [mitochondria] ⇌ tetrahydrofolate [cytosol] | several | - | - | -
r1174: Transport of 5,10-methylenetetrahydrofolate, mitochondrial | 5,10-methylenetetrahydrofolate [mitochondria] ⇌ 5,10-methylenetetrahydrofolate [cytosol] | several | - | - | -
r1236: Transport of L-serine, mitochondrial | L-serine [mitochondria] ⇌ L-serine [cytosol] | several | - | - | -
r1194: Transport of glycine, mitochondrial | glycine [mitochondria] ⇌ glycine [cytosol] | several | - | - | -
r1212: Transport of L-proline, mitochondrial | L-proline [mitochondria] ⇌ L-proline [cytosol] | several | - | - | -
r1244: Transport of acetate, mitochondrial | acetate [mitochondria] ⇌ acetate [cytosol] | several | - | - | -
U123__OLD: Transport of O-acetylcarnitine, mitochondrial | O-acetylcarnitine [cytosol] → O-acetylcarnitine [mitochondria] | several | - | - | -
U124__OLD: Transport of carnitine, mitochondrial | carnitinium [mitochondria] → carnitinium [cytosol] | several | - | - | -
r1213: Transport of L-threonine, mitochondrial | L-threonine [mitochondria] ⇌ L-threonine [cytosol] | several | - | - | -
U129__OLD: Transport of 2-oxoadipate, mitochondrial | 2-oxoadipate [mitochondria] → 2-oxoadipate [cytosol] | several | - | - | -
r1168: Transport of 2-isopropylmalate, mitochondrial | 2-isopropylmalate [cytosol] ⇌ 2-isopropylmalate [mitochondria] | several | - | - | -
U132__OLD: Transport of (R)-lactate, mitochondrial | (R)-lactate [cytosol] + H(+) [cytosol] ⇌ (R)-lactate [mitochondria] + H(+) [mitochondria] | several | - | - | -
U133__OLD: Transport of pyruvate, mitochondrial | pyruvate [cytosol] + H(+) [cytosol] ⇌ pyruvate [mitochondria] + H(+) [mitochondria] | several | - | - | -
U136__OLD: Transport of (R)-2-oxoisovalerate, mitochondrial | (R)-3-methyl-2-oxobutanoate [cytosol] ⇌ (R)-3-methyl-2-oxobutanoate [mitochondria] | several | - | - | -
U137__OLD: Transport of 3-methyl-2-oxobutanoate, mitochondrial | (R)-3-methyl-2-oxobutanoate [cytosol] ⇌ (R)-3-methyl-2-oxobutanoate [mitochondria] | several | - | - | -
U137b__OLD: Transport of 3-methyl-2-oxopentanoate, mitochondrial | 3-methyl-2-oxopentanoate [cytosol] ⇌ 3-methyl-2-oxopentanoate [mitochondria] | several | - | - | -
r1186: Transport of dihydrofolate, mitochondrial | dihydrofolate [cytosol] ⇌ dihydrofolate [mitochondria] | several | - | - | -
UAcyl_1_1_OLD: Acyl-[acyl-carrier-protein] transporter, mitochondrial | acetyl-[acp] [cytosol] ⇌ acetyl-[acp] [mitochondria] | several | - | - | -
UAcyl_2_1_OLD: Acyl-[acyl-carrier-protein] transporter, mitochondrial | butyryl-[acp] [cytosol] ⇌ butyryl-[acp] [mitochondria] | several | - | - | -
UAcyl_3_1_OLD: Acyl-[acyl-carrier-protein] transporter, mitochondrial | hexanoyl-[acp] [cytosol] ⇌ hexanoyl-[acp] [mitochondria] | several | - | - | -
UAcyl_4_1_OLD: Acyl-[acyl-carrier-protein] transporter, mitochondrial | octanoyl-[acp] [cytosol] ⇌ octanoyl-[acp] [mitochondria] | several | - | - | -
UAcyl_5_1_OLD: Acyl-[acyl-carrier-protein] transporter, mitochondrial | decanoyl-[acp] [cytosol] ⇌ decanoyl-[acp] [mitochondria] | several | - | - | -
UAcyl_6_1_OLD: Acyl-[acyl-carrier-protein] transporter, mitochondrial | dodecanoyl-[acp] [cytosol] ⇌ dodecanoyl-[acp] [mitochondria] | several | - | - | -
UAcyl_7_1_OLD: Acyl-[acyl-carrier-protein] transporter, mitochondrial | tetradecanoyl-[acp] [cytosol] ⇌ tetradecanoyl-[acp] [mitochondria] | several | - | - | -
UAcyl_8_1_OLD: Acyl-[acyl-carrier-protein] transporter, mitochondrial | hexadecanoyl-[acp] [cytosol] ⇌ hexadecanoyl-[acp] [mitochondria] | several | - | - | -
UAcyl_8_2_OLD: Acyl-[acyl-carrier-protein] transporter, mitochondrial | stearoyl-[acp] [mitochondria] ⇌ stearoyl-[acp] [cytosol] | several | - | - | -
r1248: Transport of H2O, mitochondrial | H2O [mitochondria] ⇌ H2O [cytosol] | several | - | - | -